One subsystem of Path2Models BMID000000140996, a genome-scale metabolic model of Yarrowia lipolytica (strain CLIB 122 / E 150): 18 reactions and 22 genes.
The model assigns no subsystems; reactions are grouped by the KEGG pathway of their KEGG reaction, so a group may be only a fragment of its pathway. Arrows are two-way because the pipeline did not curate directions.

reaction | equation | compartment | EC | gene rule | PMID
(S)-3-Hydroxybutanoyl-CoA hydro-lyase | H2O + crotonoyl-CoA(4-) <=> (S)-3-hydroxybutanoyl-CoA(4-) | intracellular | 4.2.1.-, 4.2.1.116, 4.2.1.17, 4.2.1.55 | YALI0B10406g | -
(S)-3-Hydroxybutanoyl-CoA:NAD+ oxidoreductase | H(+) + NADH(2-) + acetoacetyl-CoA(4-) <=> (S)-3-hydroxybutanoyl-CoA(4-) + NAD(+) | intracellular | 1.1.1.157, 1.1.1.211, 1.1.1.35 | YALI0C08811g | -
N6-(L-1,3-Dicarboxypropyl)-L-lysine:NAD+ oxidoreductase (L-lysine-forming) | H2O + L-saccharopine + NAD(+) <=> H(+) + NADH(2-) + 2-oxoglutarate + L-lysinium(1+) | intracellular | 1.5.1.7 | YALI0B15444g | -
L-2-aminoadipate:2-oxoglutarate aminotransferase | 2-oxoglutarate + L-2-aminoadipate <=> 2-oxoadipate(2-) + L-glutamate | intracellular | 2.6.1.39 | YALI0E20977g | -
2-Oxoadipate:lipoamde 2-oxidoreductase(decarboxylating and acceptor-succinylating) | 2 H(+) + 2-oxoadipate(2-) + Enzyme N6-(lipoyl)lysine <=> CO(2) + [Dihydrolipoyllysine-residue succinyltransferase] S-glutaryldihydrolipoyllysine | intracellular | 1.2.4.2 | YALI0E33517g | -
Glutaryl-CoA:dihydrolipoamide S-succinyltransferase | dihydrolipoylprotein + glutaryl-CoA(5-) <=> CoA + [Dihydrolipoyllysine-residue succinyltransferase] S-glutaryldihydrolipoyllysine | intracellular | 2.3.1.61 | YALI0E16929g | -
Glutaryl-CoA:(acceptor) 2,3-oxidoreductase (decarboxylating) | CO(2) + crotonoyl-CoA(4-) + a reduced electron-transfer flavoprotein <=> Electron-transferring flavoprotein + glutaryl-CoA(5-) | intracellular | 1.3.8.6, 1.3.99.7 | YALI0F23749g | -
N6-(L-1,3-Dicarboxypropyl)-L-lysine:NADP+ oxidoreductase | H2O + L-saccharopine + NADP(+) <=> H(+) + allysine zwitterion + NADPH + L-glutamate | intracellular | 1.5.1.10, 1.5.1.9 | YALI0D22891g | -
L-2-Aminoadipate-6-semialdehyde:NAD+ 6-oxidoreductase | H2O + allysine zwitterion + NAD(+) <=> 2 H(+) + NADH(2-) + L-2-aminoadipate | intracellular | 1.2.1.-, 1.2.1.31 | YALI0E06457g | -
L-2-Aminoadipate-6-semialdehyde:NADP+ 6-oxidoreductase | H2O + allysine zwitterion + NADP(+) <=> 2 H(+) + L-2-aminoadipate + NADPH | intracellular | 1.2.1.31 | YALI0E06457g | -
4-Trimethylammoniobutanal:NAD+ 1-oxidoreductase | H2O + NAD(+) + 4-trimethylammoniobutanal <=> 2 H(+) + NADH(2-) + 4-(trimethylammonio)butanoate | intracellular | 1.2.1.3, 1.2.1.47 | YALI0B01298g or YALI0C03025g or YALI0E00264g or YALI0F23793g | -
N6-(L-1,3-Dicarboxypropyl)-L-lysine:NAD+ oxidoreductase | H2O + L-saccharopine + NAD(+) <=> H(+) + NADH(2-) + allysine zwitterion + L-glutamate | intracellular | 1.5.1.9 | YALI0D22891g | -
Butanoyl-CoA:(acceptor) 2,3-oxidoreductase | H(+) + NADH(2-) + crotonoyl-CoA(4-) <=> butanoyl-CoA + NAD(+) | intracellular | 1.3.1.44, 1.3.8.1, 1.3.99.2 | YALI0C23859g or YALI0D24750g or YALI0F10857g | -
N6-(L-1,3-Dicarboxypropyl)-L-lysine:NADP+ oxidoreductase (L-lysine-forming) | H2O + L-saccharopine + NADP(+) <=> H(+) + 2-oxoglutarate + NADPH + L-lysinium(1+) | intracellular | 1.5.1.7, 1.5.1.8 | YALI0B15444g | -
Acetyl-CoA:acetyl-CoA C-acetyltransferase | CoA + acetoacetyl-CoA(4-) <=> 2 acetyl-CoA(4-) | intracellular | 2.3.1.16, 2.3.1.9 | YALI0B08536g or YALI0E11099g | -
S-adenosyl-L-methionine:cytochrome-c-L-lysine N6-methyltransferase | S-adenosyl-L-homocysteine + Protein N6,N6,N6-trimethyl-L-lysine <=> S-adenosyl-L-methionine + protein N6,N6-dimethyl-L-lysine | intracellular | 2.1.1.43, 2.1.1.59, 2.1.1.60 | YALI0B14883g or YALI0E18260g or YALI0E21802g or YALI0E22715g | -
S-adenosyl-L-methionine:cytochrome-c-L-lysine N6-methyltransferase | S-adenosyl-L-homocysteine + protein N6,N6-dimethyl-L-lysine <=> S-adenosyl-L-methionine + Protein N6-methyl-L-lysine | intracellular | 2.1.1.43, 2.1.1.59, 2.1.1.60 | YALI0B14883g or YALI0E18260g or YALI0E21802g or YALI0E22715g | -
R03875 | H(+) + S-adenosyl-L-homocysteine + Protein N6-methyl-L-lysine <=> S-adenosyl-L-methionine + Protein lysine | intracellular | 2.1.1.43, 2.1.1.59, 2.1.1.60 | YALI0B14883g or YALI0E18260g or YALI0E21802g or YALI0E22715g | -

Subsystem: Lysine degradation